gapfilled_cpd10515_c0 (C-CoMP-STC/GEM-mit1002): Histidine metabolism
Organism: an organism or community that the file does not name
18 reactions and 14 genes.
The model file names no subsystems; reactions are grouped by the subsystem or pathway that their identifiers have in BiGG, VMH, KEGG or MetaCyc, so a group may be only a fragment of its pathway.

reaction | equation | compartment | EC | gene rule | PMID
rxn02320_c0: 5-Amino-2-oxopentanoate:2-oxoglutarate aminotransferase | 2-Oxoglutarate + L-histidinol-phosphate ⇌ L-Glutamate + imidazole acetol-phosphate | cytosol | 2.6.1.9 | 2548 | -
rxn01639_c0: N-Formimino-L-glutamate formiminohydrolase | L-Glutamate + Formamide → H2O + N-Formimino-L-glutamate | cytosol | 3.5.3.8 | 878 | -
rxn01640_c0: N-Formimino-L-glutamate iminohydrolase | H2O + N-Formimino-L-glutamate ⇌ NH3 + N-Formyl-L-glutamate | cytosol | 3.5.3.13 | - | -
rxn00375_c0: N-Formyl-L-glutamate amidohydrolase | H2O + N-Formyl-L-glutamate ⇌ L-Glutamate + Formate | cytosol | 3.5.1.68 | - | -
rxn01641_c0: 5-Formiminotetrahydrofolate:L-glutamate N-formiminotransferase | L-Glutamate + 5-Formiminotetrahydrofolate ⇌ Tetrahydrofolate + N-Formimino-L-glutamate | cytosol | 2.1.2.5 | - | -
rxn00789_c0: 1-(5-phospho-D-ribosyl)-ATP:diphosphate phospho-alpha-D-ribosyl-transferase | ATP + PRPP → PPi + H+ + Phosphoribosyl-ATP | cytosol | 2.4.2.17 | 2546 | -
rxn02834_c0: Phosphoribosyl-ATP pyrophosphohydrolase | H2O + Phosphoribosyl-ATP → PPi + 2 H+ + Phosphoribosyl-AMP | cytosol | 3.6.1.31 | 2553 | -
rxn02835_c0: 1-(5-phospho-D-ribosyl)-AMP 1,6-hydrolase | H2O + Phosphoribosyl-AMP ⇌ phosphoribosylformiminoaicar-phosphate | cytosol | 3.5.4.19 | 2553 | -
rxn03175_c0: N-(5'-Phospho-D-ribosylformimino)-5-amino-1- (5''-phospho-D-ribosyl)-4-imidazolecarboxamide ketol-isomerase | H+ + phosphoribosylformiminoaicar-phosphate ⇌ phosphoribulosylformimino-AICAR-phosphate | cytosol | 5.3.1.16 | 2551 | -
rxn03135_c0: Imidazole-glycerol-3-phosphate synthase | L-Glutamine + phosphoribulosylformimino-AICAR-phosphate → L-Glutamate + 2 H+ + D-erythro-imidazol-glycerol-phosphate + AICAR | cytosol | 2.4.2.-, 4.1.3.-, 4.3.2.10 | 2550 or 2552 | -
rxn02473_c0: D-erythro-1-(Imidazol-4-yl)glycerol 3-phosphate hydro-lyase | D-erythro-imidazol-glycerol-phosphate → H2O + imidazole acetol-phosphate | cytosol | 4.2.1.19 | 2549 | -
rxn02160_c0: L-Histidinol-phosphate phosphohydrolase | H2O + L-histidinol-phosphate → Phosphate + L-Histidinol | cytosol | 3.1.3.15 | 2549 | -
rxn02159_c0: L-Histidinol:NAD+ oxidoreductase | NAD + L-Histidinol ⇌ NADH + H+ + L-Histidinal | cytosol | 1.1.1.23 | 2547 | -
rxn00863_c0: L-Histidinal:NAD+ oxidoreductase | H2O + NAD + L-Histidinal → NADH + 2 H+ + L-Histidine | cytosol | 1.1.1.23 | 2547 | -
rxn00867_c0: L-histidine ammonia-lyase (urocanate-forming) | L-Histidine → NH3 + Urocanate | cytosol | 4.3.1.3 | 882 | -
rxn02085_c0: 4,5-Dihydro-4-oxo-5-imidazolepropanoate hydro-lyase | H+ + 4-Imidazolone-5-propanoate ⇌ H2O + Urocanate | cytosol | 4.2.1.49 | 881 | -
rxn01642_c0: 4-imidazolone-5-propanoate amidohydrolase | H2O + H+ + 4-Imidazolone-5-propanoate → N-Formimino-L-glutamate | cytosol | 3.5.2.7 | 879 | -
rxn02853_c0: Imidazole acetaldehyde:NAD+ oxidoreductase | H2O + NAD + Imidazole acetaldehyde → NADH + 2 H+ + 4-Imidazoleacetate | cytosol | 1.2.1.3 | 517 or 3212 | -